Exchange/demand reactions in Homo sapiens
Subsystem of blankName (saracardoso/Metabolic_Models), a genome-scale metabolic model of Homo sapiens. It holds 1497 reactions.

reaction | equation | compartment | EC | gene rule | PMID
MAR10389: Transport of Myo-Inositol 1-Phosphate, Proton Symport | H+ [extracellular] + inositol-1-phosphate [extracellular] → H+ [cytosol] + inositol-1-phosphate [cytosol] | several | - | - | 8145081 Closed in the default model.
Boundary reactions, extracellular, both ways: benzo[a]pyrene; naphthalene; aflatoxin B1; trichloroethene; bromobenzene; 7,12-dimethylbenz[a]anthracene; 4-(n-nitrosomethylamino)-1-(3-pyridyl)-1-butanone; 1-nitronaphthalene; 1,1-dichloroethylene; 1,2-dibromoethane; TAG-extraction; propanoate; butyrate; valeric acid; hexanoic acid; octanoic acid; nonanoic acid; decanoic acid; glucose; linoleate; linolenate; phytanic acid; histidine; isoleucine; leucine; lysine; methionine; phenylalanine; threonine; tryptophan; valine; H2O; O2; chylomicron remnant; VLDL remnant; LDL remnant; CO2; alanine; asparagine; glutamine; tyrosine; cysteine; arginine; glycine; proline; serine; aspartate; glutamate; Pi; NH3; sulfate; urate; Fe2+; HCO3-; H+; choline; ethanolamine; glycerol; acetate; ornithine; sulfite; methylimidazoleacetic acid; 4-aminobutyrate; dopamine; noradrenaline; 5-hydroxy-L-tryptophan; adrenaline; Fe3+; D-aspartate; D-alanine; ethanol; 5-formyl-THF; PNP; lactose; H2S; 1-methylnicotinamide; thiamin-PPP; heme; biotin; biocytin; keratan sulfate I; keratan sulfate I, degradation product 1; keratan sulfate II (core 2-linked); keratan sulfate II (core 4-linked); chondroitin sulfate B - dermatan sulfate (IdoA2S-GalNAc4S) proteoglycan; chondroitin sulfate C (GalNAc6S-GlcA) proteoglycan; chondroitin sulfate D (GlcNAc6S-GlcA2S) proteoglycan; chondroitin sulfate E (GalNAc4,6diS-GlcA) proteoglycan; hyaluronate; de-Fuc form of PA6; PA6; n2m2nmasn; sialyl-Tn antigen; disialyl-T antigen; estradiol-17beta 3-glucuronide; sarcosine; acetoacetate; pyruvate; (R)-3-hydroxybutanoate; L-lactate; D-lactate; mannose; xylitol; fructose; galactose; ADP-ribose; nicotinate; riboflavin; pyridoxine; pantothenate; folate; retinol; iodide; nitrite; chloride; alpha-tocopherol; alpha-tocotrienol; gamma-tocopherol; gamma-tocotrienol; ITP; dITP; ascorbate; thiamin; hydrogen-cyanide; homoserine; leukotriene F4; oxalate; lipoic acid; glucosamine; selenate; 2-acetyl-1-alkyl-sn-glycero-3-phosphocholine; 1-organyl-2-lyso-sn-glycero-3-phosphocholine; citrulline; D-xylose; glycophosphatidylinositol-(GPI)-anchored-protein-precursor; 10-formyl-THF; 10-formyl-THF-glu(7); 13-cis-retinoyl-glucuronide; 24R,25-dihyoxyvitamin D2; 25-hydroxyvitamin D2; calcidiol; 2-hydroxybutyrate; 2-methylcitrate; 3,4-dihydroxyphenylethyleneglycol; L-dopa; cGMP; L-3-amino-isobutanoate; D-3-amino-isobutanoate; 4-hydroxy-debrisoquine; 4-hydroxyphenylacetate.
Boundary reactions, extracellular, both ways: isocaproic-aldehyde; 4-nitrophenyl-sulfate; 4-pyridoxate; 5-alpha-dihydrotestosterone; 5alpha-dihydrotestosterone-glucuronide; 5alpha-dihydrotestosterone-sulfate; 5-hydroxy-omeprazole; 5-methyl-THF; heptaglutamyl-folate(DHF); heptaglutamyl-folate(THF); L-arabitol; acetaldehyde; acetone; type III A glycolipid; type IIIAb; sialyl(1,3)-sialyl(2,6)-galactosylgloboside; sialyl(2,3)-sialyl(2,6)-galactosylgloboside; 3,8-LD1; disialylgalactosylgloboside; adenine; adenosine; ADP; ADP-ribose-2-phosphate; etiocholan-3alpha-ol-17-one 3-glucuronide; 1-alkyl-2-lysoglycerol-3-phosphocholine; AKG; beta-alanine; aldosterone; AMP; androsterone; androsterone-glucuronide; antipyrine; 20alpha-hydroxy-4-pregnen-3-one; aquacob(III)alamin; L-arabinose; bilirubin-bisglucuronoside; bilirubin; cAMP; beta-carotene; (-)-trans-carveol; cys-gly; cholate; glycocholate; taurocholate; glycochenodeoxycholate; taurochenodeoxycholate; cholesterol; citrate; CMP; CO; creatine; cytosine; L-carnitine; cortisol; corticosterone; cytidine; deoxycytidine; debrisoquin; dehydroascorbic acid; dehydroepiandrosterone sulfate; dihydrofolate; deoxyinosine; edaravone; dopamine-3-O-sulfate; deoxyuridine; aflatoxin B1-exo-8,9-epoxide; ebastine; hydroxylated-ebastine; estradiol-17beta; 16-glucuronide-estriol; estrone-glucuronide; estrone 3-sulfate; formate; fucacgalfucgalacglcgalgluside heparan sulfate; IV3Neu5Ac,III4Fuc-Lc4Cer; fucfucfucgalacglc13galacglcgal14acglcgalgluside heparan sulfate; fucgalfucgalacglcgalgluside heparan sulfate; 6-deoxy-L-galactose; galfuc12gal14acglcgalgluside heparan sulfate; galgalfucfucgalacglcgalacglcgal14acglcgalgluside heparan sulfate; globoside; GD1beta; (5-L-glutamyl)-L-amino acid; GDP; betaine; glycerate; GMP; GP1calpha; GQ1balpha; guanosine; GT1a; GSSG; GSH; GTP; guanine; H2O2; 4-hydroxy-17beta-estradiol; hypoxanthine; IMP; inositol; inosine; cystine; leukotriene B4; leukotriene C4; LTD4; leukotriene E4; limonene; maltose; methanol; L-metanephrine; methylglyoxal; NAD+; NADP+; nicotinamide; NO; norepinephrine sulfate; O2-; 9-O-acetylated-GD3; 9-O-acetylated-GT3; omeprazole; (1R,2S)-naphthalene 1,2-oxide; [protein]-L-lysine; phenylacetylglutamine; progesterone; prostaglandin D2; prostaglandin E1; prostaglandin E2; prostaglandin F2alpha; pyridoxamine; pyridoxal; ribitol; retinoate; retinoyl-glucuronide; ribose; (S)-3-sulfolactate; sphinganine-1-phosphate; sphingosine-1-phosphate; serotonin; succinate; sucrose; D-tagatose; taurine; thiocyanate; THF; thymine; thymidine; thyroxine; triiodothyronine; testosterone; testosterone glucuronide.
Boundary reactions, extracellular, both ways: thiosulfate; thromboxane A2; tyramine-O-sulfate; UDP; UMP; uracil; urea; uridine; UTP; vitamin D2; vitamin D3; 19-hydroxytestosterone; galactosylglycerol; XTP; estriol; etiocholanolone; D-ornithine; D-arginine; ADP-glucose; ADP-mannose; D-ribulose; creatinine; glucose-1,6-bisphosphate; hyodeoxycholate; L-iduronic acid; D-glucitol; G00022; G00032; N-acetyl-D-mannosamine; orotate; pyridoxal-phosphate; xanthurenate; homovanillate; G00040; G00079; G00083; V3(NeuAc)2-Gb5Cer; n5m2masn; coproporphyrin I; coproporphyrin III; gpi_sig; dgpi_prot heparan sulfate; dem2emgacpail_prot heparan sulfate; 3-deoxy-D-glycero-D-galacto-2-nonulosonic acid; mem2emgacpail_prot heparan sulfate; m3gacpail_prot heparan sulfate; spermine; dolichol; glycogen; adrenic acid; eicosanoate; arachidonate; ATP; DPA; DHA; 1,2-diacylglycerol-LD-TAG pool; dihomo-gamma-linolenate; omega-3-arachidonic acid; elaidate; Leb Glycolipid; (S)-Glycerate; palmitate; palmitolate; cerotic acid; histamine; margaric acid; lignocerate; (6Z,9Z)-octadecadienoic acid; gamma-linolenate; 2-lysolecithin pool; 1-acylglycerol-3P pool; nervonic acid; stearate; oleate; PC-LD pool; PE-LD pool; PG-CL pool; Phytanate; PS-LD pool; pentadecylic acid; retinyl-ester; stearidonic acid; TAG-VLDL pool; (6Z,9Z,12Z,15Z,18Z,21Z)-THA; (9Z,12Z,15Z,18Z,21Z)-TPA; (6Z,9Z,12Z,15Z,18Z)-TPA; (9Z,12Z,15Z,18Z)-TTA; EPA; myristic acid; cis-vaccenic acid; cholesterol-ester pool; cholest-5-ene-3beta,7alpha,24(S)-triol; 6-[(1S,2R)-1,2-dihydroxy-3-triphosphooxypropyl]-7,8-dihydropterin; CTP; dGMP; dGTP; DHAP; FAD; formaldehyde; glucose-1-phosphate; 3-ketolactose; uroporphyrinogen I; coproporphyrinogen I; GM2; GM1; PRPP; UDP-glucose; CDP; antitrypsin; apoA1; MAM00186s; chitobiose; Chenodeoxycholate; taurolithocholate; glycolithocholate; tauroursodeoxycholate; glycoursodeoxycholate; sulfochenodeoxycholate; lithocholate; ursodeoxycholate; sulfoglycolithocholate; sulfotaurolithocholate; prostaglandin A1; prostaglandin A2; prostaglandin B2; prostaglandin E3; prostaglandin F1alpha; malonyl-CoA; eicosanoyl-CoA; CoA; 3-oxodocosanoyl-CoA; Cyanosulfurous Acid Anion; Cyanate; 2,3-cyclic-UMP; 3-UMP; hypochlorite; nitryl-chloride; gamma-CEHC-glucuronide; gamma-carboxyethyl-hydroxychroman; ceramide pool; alloxan; hepoxilin A3; 3-Hydroxy Butyryl Carnitine; 3-Hydroxydodecanoylcarnitine; 3-Hydroxydecanoylcarnitine; 3-Hydroxyhexadecenoylcarnitine; 3-Hydroxyhexadecanoylcarnitine; 3-Hydroxy-Isovaleryl Carnitine; 3-Hydroxyoctadecadienoylcarnitine; 3-Hydroxyoctadecanoyl Carnitine.
Boundary reactions, extracellular, both ways: 3-Hydroxy-Tetradecanoyl Carnitine; 3-Hydroxy Tetradecenoyl-7-Carnitine; 3-Hydroxy Trans7,10-Hexadecadienoyl Carnitine; 3-Hydroxy Trans5,8Tetradecadienoyl Carnitine; Decanoyl Carnitine; Sebacoyl Carnitine; Dodecanedioyl Carnitine; Hexadecanedioic Acid Mono-L-Carnitine Ester; O-butanoylcarnitine; Tiglyl Carnitine; Glutaryl Carnitine; Hexanoyl Carnitine; Adipoyl Carnitine; L-octanoylcarnitine; Suberyl Carnitine; cis-erucic acid; behenic acid; Docosanedioicacid; Isovaleryl Carnitine; trans-4-hydroxy-L-proline; D-alanyl-D-alanine; carnosine; 3alpha,12alpha-dihydroxy-5beta-cholanate; Glycyl-Glycine; Glycylsarcosine; Leucylleucine; taurodeoxycholate; FMN; ubiquinone; ubiquinol; 4-hydroxyphenylpyruvate; 3-methyl-2-oxobutyrate; 2-oxo-3-methylvalerate; 4-methyl-2-oxopentanoate; 5-methylthioadenosine; 5-oxoproline; SAH; anthranilate; 2-phospho-D-glycerate; 5-hydroxyindoleacetate; 3-ureidopropionate; phosphocholine; L-cystathionine; dimethylglycine; ethanolamine-phosphate; sn-glycerol-3-PC; glyceraldehyde; guanidinoacetate; homocysteine; isocitrate; 4-hydroxy-2-quinolinecarboxylic acid; L-2-aminoadipate; kynurenine; PEP; quinolinate; xanthosine; 3-phospho-D-glycerate; 3-hydroxyanthranilate; 3-hydroxy-L-kynurenine; sn-glycerol-3-phosphate; argininosuccinate; O-acetylcarnitine; O-propanoylcarnitine; (6Z,9Z)-octadecadienoylcarnitine; octadecenoylcarnitine(5); stearoylcarnitine; L-palmitoylcarnitine; palmitoleoyl-carnitine; 8,9-EET; 12(S)-HPETE; 15(S)-HPETE; 15-Keto-Prostaglandin F2A; 21-hydroxypregnenolone; 4-hydroxyphenyllactate; 3-hydroxyisobutyrate; hydracrylate; 3-(3-Hydroxy-Phenyl)Propionate Hydroxy Derivative Glucuronide; 3-Methylhistidine; 4-acetamidobutanoate; gamma-butyrobetaine; dihydrothymine; 5,6-Dihydrouracil; 5(S)-HPETE; provitamin D3; Acetyl-Glycine; N-acetylornithine; Adipic Acid; SAM; biliverdin; (S)-2-aminobutanoate; N-acetylmethionine; 13(S)-HPODE; 5(S)-HETE; prostaglandin J2; lipoxin A4; lipoxin B4; anandamide; 5,6-EET; 11,12-EET; 14,15-EET; 9(10)-EpOME; 12(13)-EpOME; 6-oxo-prostaglandin F1alpha; N-acetyl-L-alanine; beta-hydroxy-beta-methylbutyrate; 3-O-methyldopa; 6-trans-LTB4; 15(S)-HETrE; 15-deoxy-PGD2; androsterone sulfate; 15(S)-HEPE; leukotriene B5; 14,15-DiHETE; cortisone; Dodecanedioic Acid; (9E)-octadecenoylcarnitine; N-formimino-L-glutamate; methylmalonate; Hexadecanediocacid; homogentisate; Homocitrulline; hexanoyl-CoA; linoleic-carnitine; L-pipecolate; (R)-mevalonate; L-hydroxylysine; Sebacicacid; Suberic Acid; N6,N6,N6-trimethyl-L-lysine; tetradecenoylcarnitine(5); thromboxane B2; urocanate; 10-HETE; 1-Vaccenoyl-Cholesterol, Cholesterol-Ester (18:1, Delta 11); 1-Linoleoyl-Cholesterol, Cholesterol-Ester (18:2, Delta 9, 12); 1-Gamma-Linolenoyl-Cholesterol, Cholesterol-Ester (18:3, Delta 6, 9, 12); Cholesteryl Arachidonate, Cholesterol-Ester (20:4, Delta 5,8,11,14); 1-Timnodnoyl-Cholesterol, Cholesterol-Ester (20:5, Delta 5,8,11,14,17); Cholesteryl Docosahexanoate, Cholesterol-Ester (22:6, Delta 4,7,10,13,16,19); 3-(3-Hydroxy-Phenyl)Propionate; 3-methoxytyramine; 5-aminolevulinate; D-Arabitol; allantoin; cis-gondoic acid; lauric acid; glycolate; phenylacetate; 3-phosphoserine; (9E)-tetradecenoic acid.
Boundary reactions, extracellular, both ways: hippurate; benzoate; P-Cresol; P-Cresol Sulfate; normetanephrine; 16alpha-hydroxyestrone; retinal; maltotetraose; L-Prolinylglycine; dihydrobiopterin; tetrahydrobiopterin; SM pool; L-Homocystine; F1alpha; N-acetylgalactosamine; N-acetylneuraminate; azelaic acid; O-methylhippurate; glycogenin G4G4; 3alpha,7alpha-dihydroxy-5beta-cholestanate; 3alpha,7alpha,12alpha-trihydroxy-5beta-cholestanate; 7alpha,12alpha-dihydroxycholest-4-en-3-one; 7-Ketolithocholate; 2-oxobutyrate; D-gluconic acid; fumarate; Glycylproline; malate; PPi; indoleacetate; NH4+; galactitol; glucuronate; putrescine; spermidine; xanthine; 4-hydroxybenzoate; 3,4-dihydroxyphenylacetate; phenylpyruvate; tyramine; 2-hydroxyphenylacetate; lanosterol; vanillylmandelate; glyoxalate; isovalerylglycine; Succinylacetone; 2-Hydroxy-Isovalerate; 2-Methyl-3-Hydroxy-Valerate; 3-Hydroxy-3-Methyl-Glutarate; 3-Hydroxy-Glutarate; 3-Hydroxy-Adipate; 3-Hydroxy-Sebacic Acid; 3-Hydoxy-Suberic Acid; 4-Hydroxy-Butyrate; 7Z,10Z-Hexadecadienoic Acid; (Z,Z,Z)-7,10,13-Hexadecatrienoic Acid; Trans-Delta-2-Heptadecanoic Acid; Trans,Cis,Cis-2,11,14-Eicosatrienoic Acid; 5,8,11,14,17-Eicosapentenoic Acid; N-acetyl-L-cysteine; 4-coumarate; 15(R)-HEPE; ecgonine-methyl ester; 12-hydroxy-arachidonate; 18-hydroxy-arachidonate; squalene; 5-guanidino-2-oxopentanoate; 4-androstene-3,17-dione; dehydroepiandrosterone; 16alpha-hydroxydehydroepiandrosterone; 5alpha-androstane-3,17-dione; 5alpha-androstane-3alpha,17beta-diol; estrone; 2-hydroxyestrone; 2-hydroxyestradiol-17beta; 2-methoxyestrone; 2-methoxyestradiol-17beta; 21-hydroxyallopregnanolone; 11-deoxycortisol; 11-deoxycorticosterone; pregnenolone; allopregnanolone; 17alpha-hydroxyprogesterone; 17alpha-hydroxypregnenolone; 5alpha-pregnane-3,20-dione; pregnenolone sulfate; 17alpha-hydroxypregnenolone sulfate; 24-hydroxycholesterol; 26-hydroxycholesterol; 25-hydroxycholesterol; desmosterol; cholesterol-sulfate; 3-iodo-L-tyrosine; 3,5-diiodo-L-tyrosine; 13-cis-retinoate; 9-cis-retinoate; 2,5-dihydroxybenzoate; 3,4-dihydroxymandelate; formyl-N-acetyl-5-methoxykynurenamine; peroxynitrite; (18R)-HEPE; 5(S)-HEPE; 5,15-DiHETE; 15-deoxy-prostaglandin J2; 11-dehydro-thromboxane B2; 4-hydroxy-2-nonenal; homocysteine-thiolactone; gamma-glutamyl-cysteine; N8-acetylspermidine; 5-methoxytryptophol; melatonin; 6-hydroxymelatonin; tryptamine; picolinic acid; N-methylsalsolinol; salsolinol; uroporphyrin I; N-methylhistamine; porphobilinogen; 1,3-diaminopropane; methylamine; propane-1,2-diol; S-adenosylmethioninamine; L-xylulose; D-xylulose; malonic-dialdehyde; sphingosine; hexadecenoylcarnitine(9); imidazole-4-acetate; 5-hydroxytryptophol; 5,10-methylene-THF; protoporphyrin; aminoacetone; quinonoid dihydrobiopterin; sphinganine; selenomethionine; N1-acetylspermidine; calcitriol; pristanic acid; 12,13-hydroxyoctadec-9(z)-enoate; 9,10-hydroxyoctadec-12(Z)-enoate; fructose-1,6-bisphosphate; cocaine; 5-amino-2-oxopentanoic acid; apoC1; apoE; Dopamine 4-O-Sulphate; Dopamine-4-O-Glucuronide; Dopamine-3-O-Glucuronide; 4-S-Glutathionyl-5,6-Dihydroxyindoline.
Boundary reactions, extracellular, both ways: 5-S-glutathionyl-dopamine; GD3; glucosylceramide pool; GM3; CMP-N-acetylneuraminate; GD2; GD1a; 3,4-Dihydroxyphenylethanol; PI pool; 12(S)-HHT; 5-S-glutathionyl-L-dopa; 5-S-Cysteinylglycine Dopa; Ganglioside Gm1; NADH; Chenodeoxycholic acid-24glucuronide, CDCA-24G; Chenodeoxycholic acid-3glucuronide, CDCA-3G; Deoxycholic acid-24glucuronide, CDA-24G; Deoxycholic acid-3glucuronide, CDA-3G; Hyocholic acid-24glucuronide, HCA-24G; Hyodeoxycholic acid-24glucuronide, HDCA-24G; Hyocholic acid; gamma-Muricholate; Lithocholic acid-24glucuronide, CDCA-24G; Lithocholic acid-3glucuronide, CDCA-3G; Ursodeoxycholic acid 3-sulfate; 12-HT or M-VI, 12-hydroxy tacrolimus; 1,4-Dihydroxy-midazolam; 1-hydroxy S-ibuprofen; 1-hydroxy S-ibuprofen-glucuronide; 2-hydroxy-atorvastatin-lactone-glucuronide; 2-hydroxy-S-ibuprofen; 2-hydroxy S-ibuprofen-glucuronide; 3-hydroxy S-ibuprofen; 3-hydroxy S-ibuprofen-glucuronide; 3'-S-hydroxy-pravastatin; 3'-S-hydroxy-pravastatin-tetranor; 4-hydroxy-atorvastatin-lactone / para-hydroxy-atorvastatin lactone; 6'-beta-hydroxy-lovastatin lactone form; 6'-exomethylene-lovastatin-acid form; 6'-exomethylene-lovastatin lactone form; acetaminophen/paracetamol; allopurinol; AM19 (cyclosporine); AM9 (cyclosporine); atorvastatin-acid; atorvastatin-lactone; S-carboxy ibuprofen; S-carboxy ibuprofen glucuronide; cyclosporine; desacyl dehydro-pravastatin; ibuprofen-R; ibuprofen acyl glucuronide; 3'-hydroxy-iso-delta-4',5'-hydroxy acid form of lovastatin; Losartan; Losartan-N1-glucuronide; lovastatin lactone form; Midazolam; N-desmethyl-rosuvastatin; acid metabolite of nifedipine; hydroxy metabolite of nifedipine; oxypurinol; pitavastatin; pitavastatin-M3; pravastatin; rosuvastatin; rosuvastatin-5S-lactone; sulphate-conjugate-acetaminophen; Tacrolimus; 2-arachidonoylglycerol; TAG-chylomicron pool; fatty acid-chylomicron pool; 1-acylglycerol-chylomicron pool; fatty acid-VLDL pool; 1-acylglycerol-VLDL pool; (10Z)-heptadecenoic acid; (11Z,14Z)-eicosadienoic acid; (11Z,14Z,17Z)-eicosatrienoic acid; (13Z)-eicosenoic acid; (13Z)-octadecenoic acid; (13Z,16Z)-docosadienoic acid; (7Z)-octadecenoic acid; (7Z)-tetradecenoic acid; 10,13,16,19-docosatetraenoic acid; 10,13,16-docosatriynoic acid; 12,15,18,21-tetracosatetraenoic acid; 13,16,19-docosatrienoic acid; 7-palmitoleic acid; 8,11-eicosadienoic acid; 9-eicosenoic acid; 9-heptadecylenic acid; cis-cetoleic acid; henicosanoic acid; mead acid; nonadecylic acid; physeteric acid; tricosanoic acid; tridecylic acid; ximenic acid; bile-PC pool; retinyl palmitate; biomass; chenodiol; LacCer pool; steroids; xenobiotics; arachidonate derivatives; 1,2-diacylglycerol-LD-PC pool; dehydrocholic acid; omega-muricholic acid; taurohyocholic acid; glycohyocholic acid; glycohyodeoxycholic acid; glycodehydrocholic acid; hyocholic acid; tauro-omega-muricholic acid; taurodehydrocholic acid.
Boundary reactions, extracellular, closed by default: chylomicron; SMCFA-blood-pool; heptylic acid; undecylic acid; NEFA blood pool in; VLDL; HDL; LDL; HDL remnant; NEFA blood pool out; phospholipids extracellular pool; thiamin-P; dihydroneopterin; heparan sulfate proteoglycan; chondroitin sulfate A (GalNAc4S-GlcA) proteoglycan; hyaluronan biosynthesis, precursor 1; LPL; chitin-component; 10-formyl-THF-glu(5); 10-formyl-THF-glu(6); fatty acid pool; (24R)-24,25-dihydroxycalciol; 4-nitrocatechol; 4-hydroxy-tolbutamide; pentaglutamyl-folate(DHF); pentaglutamyl-folate(THF); hexaglutamyl-folate(DHF); 6beta-hydroxytestosterone; hexaglutamyl-folate(THF); N-acetylglucosamine; acetylcholine; VI3NeuAc-nLc6Cer; alpha-pinene-oxide; (+)-alpha-pinene; bilirubin-monoglucuronoside; coumarin; deoxyadenosine; deoxyguanosine; digalactosylceramidesulfate; 2,6-dimethylheptanoyl-carnitine; deoxyribose; III3Fuc-nLc6Cer; glycolipid; IV3NeuAc,III3Fuc-nLc4Cer; fucfuc132galacglcgal14acglcgalgluside heparan sulfate; fucfucfucgalacglcgal14acglcgalgluside heparan sulfate; lacto-N-fucopentaosyl-III-ceramide; fucosyl-galactosylgloboside; gal-glcnac-gal-globoside; galfucgalacglcgal14acglcgalgluside heparan sulfate; galgalgalthcrm heparan sulfate; GD1c; GP1c; GQ1b; umbelliferone; 6-hydroxypaclitaxel; IDP; leukotriene A4; maltotriose; 3-mercaptolactate-cysteine-disulfide; nifedipine; hydroxy-nifedipine; hydroxide; perillyl alcohol; sphingosylphosphorylcholine; starch structure 1; starch structure 2; paclitaxel; tolbutamide; trehalose; 3,5,3-triiodothyronine-4-sulfate; testosterone sulfate; 12-hydroxydodecanoic acid; 14-hydroxytetradecanoic acid; 16-hydroxyhexadecanoic acid; maltodecaose; phenylacetylglycine; itaconate; glycodeoxycholate; 4-nitrophenyl-phosphate; 5-L-gamma-glutamyl; agmatine; G00086; spermine dialdehyde; G00082; glcnac-alpha-1,4-core 2; eumelanin; core 5; core 7; core 8; 4-hydroxyretinoic acid; albumin; Fatty Acid 9-Cis-Retinol; ceramide-1P pool; (4Z,7Z,10Z,13Z,16Z)-DPA; Ley Glycolipid; glycogenin G4G7; Glycogen, Structure 4 (Glycogenin-1,6-{2[1,4-Glc], [1,4-Glc]}); Glycogen, Structure 5 (Glycogenin-2[1,4-Glc]); cholest-5-ene-3beta,7alpha,25-triol; cholest-5-ene-3beta,7alpha,27-triol; 4-aminobutanal; glycerone; dTMP; dTTP; isomaltose; 3-keto-beta-D-galactose; lactose-6-phosphate; gamma-glutamyl-beta-cyanoalanine; gamma-glutamyl-3-aminopropiononitrile; prostaglandin H2; prostaglandin I2; dTDP; L-3-cyanoalanine; antichymotrypsin; fibrinogen; haptoglobin; plasminogen; prothrombin; reverse triiodthyronine; prostaglandin B1; prostaglandin C1; prostaglandin C2; prostaglandin G2; spermine monoaldehyde; spermidine monoaldehyde 2; spermidine dialdehyde; hypothiocyanite; spermidine monoaldehyde 1; maltopentaose; beta-casomorphin; beta-casomorphin (1-6); neocasomorphin; neocasomorphin (1-5); apelin-13; apelin-(1-12); maltoheptaose; maltononaose; kinetensin; kinetensin 1-7; kinetensin 1-8; neuromedin N; neuromedin N(1-4); kinetensin 1-3; kinetensin 4-8; N-acetyl-seryl-aspartyl-lysyl-proline; N-acetyl-seryl-aspartate; lysyl-proline; UDP-galactose; D-galactosyl-N-acylsphingosine.
Boundary reactions, extracellular, closed by default: alpha-CEHC-glucuronide; 3-carboxy-alpha-chromanol; Malonyl Carnitine; Succinyl Carnitine; Lauroyl Carnitine; Tetradecadienoyl Carnitine; Beta-Glucans; Beta Glucan-Glycocholate Complex; Beta Glucan-Taurocholic Acid Complex; Beta Glucan-Taurodeoxycholic Acid Complex; Gums; Guar Gum-Deoxyxholic Acid Complex; Guar Gum-Glycocholate Complex; Guar Gum-Taurocholic Acid Complex; Leucyl-Glycine; Pectin; Pectin-Deoxycholic Acid Complex; Pectin-Glycocholate Complex; Pectin-Taurocholic Acid Complex; Psyllium; Psillium-Glycocholic Acid Complex; Psyllium-Taurocholic Acid Complex; Psyllium-Taurodeoxycholic Acid Complex; S-Sulfo-L-Cysteine; cysteamine; dephospho-CoA; hypotaurine; phosphopantetheine; pantetheine; AICAR; N-carbamoyl-L-aspartate; dCMP; xanthosine-5-phosphate; UDP-glucuronate; nicotinate ribonucleotide; orotidine-5-phosphate; 3-Methyl-Thio-Propionate; 2-oxoadipate; 3-ureidoisobutyrate; Acetyl-L-Lysine; Acetyl-Threonine; 2-Hydroxyadipic Acid; 19-Hydroxyandrost-4-Ene-3,17-Dione; N-acetyl-L-asparagine; 5,12,20-TriHETE; homocarnosine; 20-COOH-LTB4; 20-OH-LTB4; inositol-1-phosphate; N-acetyl-L-aspartate; N-(omega)-hydroxyarginine; saccharopine; Cia-5,8, Tetradecadienoic Acid; threonate; Acetyl Isoleucine (Chemspider Id: 9964364); N-Acetylleucine; Acetylhomoserine; Phenylacetylglycine_phacgly; N-acetyl-L-glutamate; Glycerol 2-Phosphate; L-cysteate; OAA; Phenyllactate; Alanyl-Arginyl-Cysteine; Alanyl-Arginyl-Glycine; Alanyl-Asparaginyl-Leucine; Alanyl-Glycyl-Lysine; Alanyl-Histidyl-Alanine; Alanyl-Lysine-Threonine; Arginyl-Alanyl-Alanine; Arginyl-Alanine-Phenylalanine; Arginyl-Alanyl-Threonine; Arginyl-Arginine; Arginyl-Arginyl-Lysine; Arginyl-Arginyl-Metheonine; Arginyl-Cystinyl-Glycine; Arginyl-Cystinyl-Serine; Arginyl-Glutamyl-Glutamate; Arginyl-Glutamyl-Proline; Arginyl-Glycyl-Glycine; Arginyl-Histidyl-Threonine; Arginyl-Leucyl-Phenylalanine; Arginyl-Lysyl-Aspartate; Arginyl-Phenylalanine-Arginine; Arginyl-Prolyl-Methionine; Arginyl-Prolyl-Threonine; Arginyl-Seryl-Serine; Argtyrval; Arginyl-Valyl-Cysteine; Arginyl-Valyl-Tryptophan; Asparaginyl-Asparaginyl-Arginine; Asparaginyl-Cysteinyl-Cysteine; Asparaginyl-Methionyl-Proline; Asparaginyl-Phenylalanyl-Aspartate; Asparaginyl-Phenylalanyl-Cysteine; Asparaginyl-Tyrosyl-Glycine; Asparaginyl-Tyrosyl-Phenylalanine; Asparaginyl-Tyrosyl-Threonine; Asparaginyl-Alanyl-Arginine; Aspartyl-Asparaginyl-Glutamate; Aspartyl-Glutamate; Aspartyl-Glutamyl-Proline; Aspartyl-Glutamyl-Tryptophan; Aspartyl-Histidyl-Cysteine; Aspartyl-Histidyl-Proline; Aspartyl-Lysyl-Glutamate; Aspartyl-Lysyl-Histidine; Aspartyl-Methionyl-Aspartate; Aspartyl-Prolyl-Lysine; Aspartyl-Valyl-Asparagine; Cystyl-Asparaginyl-Methionine; Cystyl-Aspartyl-Phenylalanine; Cystyl-Cysteine; Cystyl-Glutaminyl-Methionine; Cystyl-Glutamyl-Histidine; Cystyl-Glutamyl-Tryptophan; Cystyl-Leucyl-Threonine; Cystyl-Seryl-Methionine; Cystyl-Tyrosyl-Asparagine; Glutaminyl-Asparaginyl-Glutamine; Glutaminyl-Histidyl-Histidine; Glutaminyl-Histidyl-Lysine; Glutaminyl-Lysyl-Lysine; Glutaminyl-Lysyl-Tryptophan; Glutaminyl-Prolyl-Glutamate; Glutaminyl-Tryptophanyl-Glutamate; Glutaminyl-Tyrosyl-Leucine; Glutaminyl-Arginyl-Leucine; Glutaminyl-Asparaginyl-Leucine; Glutamyl-Glutamate; Glutamyl-Isoleucyl-Lysine; Glutamyl-Leucine; Glutamyl-Methionine; Glutamyl-Methioninyl-Histidine; Glutamyl-Threonine; Glutamyl-Threonyl-Lysine; Glutamyl-Tryptophanyl-Alanine; Glycyl-Histidyl-Asparagine; Glycyl-Histidyl-Lysine; Glycyl-Lysyl-Cysteine; Glycyl-Lysyl-Phenylalanine; Glycyl-Tyrosyl-Lysine; Glycyl-Valyl-Histidine; Histidyl-Arginyl-Cysteine; Histidyl-Arginyl-Serine; Histidyl-Aspartate; Histidyl-Cystyl-Cysteine; Histidyl-Glutaminyl-Alanine; Histidyl-Glutamate; Histidyl-Glutamyl-Glutamine.
Boundary reactions, extracellular, closed by default: Histidyl-Lysyl-Lysine; Histidyl-Histidyl-Lysine; Histidyl-Lysyl-Alanine; Histidyl-Lysyl-Glutamate; Histidyl-Lysyl-Isoleucine; Histidyl-Lysyl-Threonine; Histidyl-Lysyl-Valine; Histidyl-Methionine; Histidyl-Methionyl-Glutamine; Histidyl-Phenylalanyl-Arginine; Histidyl-Prolyl-Lysine; Histidyl-Tryptophanyl-Histidine; Isoleucyl-Arginyl-Isoleucine; Isoleucyl-Asparaginyl-Histidine; Isolecyl-Aspartate; Isolecyl-Glutaminyl-Glutamate; Isolecyl-Glycyl-Arginine; Isolecyl-Prolyl-Lysine; Isolecyl-Seryl-Arginine; Isolecyl-Tryptophanyl-Tyrosine; Leucyl-Alanyl-Arginine; Leucyl-Asparaginyl-Aspartate; Leucyl-Aspartyl-Lysine; Leucyl-Leucyl-Tryptophan; Leucyl-Proline; Leucyl-Prolyl-Arginine; Leucyl-Seryl-Tryptophan; Leucyl-Tryptophan; Leucyl-Tryptophanyl-Arginine; Leucyl-Tyrosyl-Tyrosine; Leucyl-Valine; Lysyl-Arginyl-Leucine; Lysyl-Cysteinyl-Histidine; Lysyl-Glutaminyl-Phenylalanine; Lysyl-Glutamyl-Glutamate; Lysyl-Lysyl-Lysine; Lysyl-Phenylalanyl-Isoleucine; Lysyl-Tryptophanyl-Arginine; Lysyl-Tyrosyl-Isoleucine; Lysyl-Valyl-Phenylalanine; Lysyl-Valyl-Tryptophan; Methionyl-Arginyl-Leucine; Methionyl-Asparaginyl-Tyrosine; Methionyl-Glutaminyl-Tyrosine; Methionyl-Glycyl-Arginine; Methionyl-Histidyl-Lysine; Methionyl-Methionyl-Isoleucine; Methionyl-Phenylalanyl-Arginine; Methionyl-Tryptophanyl-Phenylalanine; Phenylalanyl-Asparaginyl-Methionine; Phenylalanyl-Aspartate; Phenylalanyl-Glutaminyl-Phenylalanine; Phenylalanyl-Leucine; Phenylalanyl-Leucyl-Aspartate; Phenylalanyl-Leucyl-Histidine; Phenylalanyl-Lysyl-Alanine; Phenylalanyl-Lysyl-Proline; Phenylalanyl-Phenylalanine; Phenylalanyl-Phenylalaninyl-Asparagine; Phenylalanyl-Phenylalaninyl-Threonine; Phenylalanyl-Prolyl-Arginine; Phenylalanyl-Seryl-Tryptophan; Phenylalanyl-Threonyl-Lysine; Phenylalanyl-Tryptophanyl-Leucine; Phenylalanyl-Tyrosine; Phenylalanyl-Tyrosinyl-Glutamine; Phenylalanyl-Tyrosinyl-Lysine; Prolyl-Arginyl-Aspartate; Prolyl-Arginyl-Cysteine; Prolyl-Asparaginyl-Cysteine; Prolyl-Cysteine; Prolyl-Glutaminyl-Proline; Prolyl-Glutamatsyl-Lysine; Prolyl-Histidine; Prolyl-Histidyl-Tyrosine; Prolyl-Leucyl-Arginine; Prolyl-Lysyl-Proline; Prolyl-Phenylalanine; Prolyl-Prolyl-Arginine; Prolyl-Prolyl-Proline; Prolyl-Tryptophanyl-Lysine; Prolyl-Tryptophanyl-Threonine; Prolyl-Valyl-Glutamine; Seryl-Arginyl-Alanine; Seryl-Arginyl-Tryptophan; Seryl-Cysteinyl-Arginine; Seryl-Glycyl-Glutamate; Seryl-Lysyl-Histidine; Seryl-Phenylalanyl-Lysine; Seryl-Tryptophanyl-Histidine; Threonyl-Arginyl-Tyrosine; Threonyl-Asparaginyl-Tyrosine; Threonyl-Glutaminyl-Glutamate; Threonyl-Glutaminyl-Tyrosine; Threonyl-Histidinyl-Histidine; Threonyl-Isoleucyl-Arginine; Threonyl-Methionyl-Arginine; Threonyl-Phenylalanyl-Arginine; Threonyl-Seryl-Arginine; Threonyl-Threonyl-Arginine; Threonyl-Tyrosyl-Methionine; Tryptophanyl-Alanyl-Proline; Tryptophanyl-Arginyl-Alanine; Tryptophanyl-Aspartyl-Aspartate; Tryptophanyl-Glutaminyl-Glutamine; Tryptophanyl-Glutamyl-Glycine; Tryptophanyl-Glutamyl-Leucine; Tryptophanyl-Glutamyl-Proline; Tryptophanyl-Glutamyl-Tyrosine; Tryptophanyl-Glycyl-Leucine; Tryptophanyl-Glycyl-Phenylalanine; Tryptophanyl-Glycyl-Valine; Tryptophanyl-Histidyl-Methionine; Tryptophanyl-Isoleucyl-Lysine; Tryptophanyl-Isoleucyl-Tryptophan; Tryptophanyl-Leucyl-Valine; Tryptophanyl-Lysine; Tryptophanyl-Methionyl-Arginine; Tryptophanyl-Methionyl-Valine; Tryptophanyl-Phenylalanine; Tryptophanyl-Prolyl-Glycine; Tryptophanyl-Prolyl-Leucine; Tryptophanyl-Prolyl-Valine; Tryptophanyl-Seryl-Tyrosine; Tryptophanyl-Threonyl-Glutamate; Tryptophanyl-Threonyl-Isoleucine; Tryptophanyl-Threonyl-Tyrosine; Tryptophanyl-Tyrosyl-Glutamine; Tryptophanyl-Tyrosyl-Tyrosine; Tryptophanyl-Valyl-Aspartate; Tyrosyl-Alanine; Tyrosyl-Alaninyl-Phenylalanine; Tyrosyl-Arginyl-Glutamate; Tyrosyl-Arginyl-Serine; Tyrosyl-Aspartyl-Arginine; Tyrosyl-Cysteinyl-Glycine; Tyrosyl-Cysteinyl-Threonine; Tyrosyl-Glutamate; Tyrosyl-Leucyl-Arginine; Tyrosyl-Phenylalanyl-Tyrosine; Tyrosyl-Threonine; Tyrosyl-Tryptophanyl-Phenylalanine; Tyrosyl-Tyrosine; Tyrosyl-Valyl-Methionine; Valyl-Arginyl-Glycine; Valyl-Histidyl-Asparagine; Valyl-Leucyl-Phenylalanine; Valyl-Lysyl-Tyrosine; Valyl-Phenylalanyl-Arginine; Valyl-Prolyl-Tryptophan.
Boundary reactions, extracellular, closed by default: Valyl-Seryl-Arginine; Valyl-Tryptophanyl-Phenylalanine; Valyl-Tryptophanyl-Valine; Valyl-Valine; Tryptophanyl-Glycyl-Aspartate; Hexanoate (N-C6:0); core 4; glcnac-alpha-1,4-core 1; de-Fuc form of PA6 (wo peptide linkage); creatine-phosphate; cis-aconitate; 5beta-cholestane-3alpha,7alpha,26-triol; 7alpha-hydroxycholest-4-en-3-one; Glycylleucine; Glycyl-Phenylalanine; D-glucarate; maltohexaose; 2-methylbutyrylglycine; 3-methylcrotonoylglycine; N-Acetyl-Tyrosine; Vanil-Lactate; N-Acetylvanilalanine; 2-Hydroxy-3-Methyl-Valerate; 2-Methyl-3-Hydroxy-Butyrate; 3-Methyl-Glutaconate; 3-Methyl-Glutarate; Propionyl-Glycine; Mevalonate-Lactone; Tiglyl Glycine; Glutaconate; 3-Hydroxyisovaleric Acid; 5-Hydroxyhexanoic Acid; 7-Hydroxy-Octanoate; Ethylmalonic Acid; Hexanoyl-Glycine; Methyl-Succinate; Suberyl-Glycine; isobutyrylglycine; succinate semialdehyde; cholesterol-ester-palm; apoB100; apoC2; apoC3; 5-S-Cysteinyldopamine; 6,7-dihydroxy-1,2,3,4-tetrahydroisoquinoline; 1,2-dehydrosalsolinol; 5-S-cysteinyldopa; Galactosyl Glucosyl Ceramide; GA1; GM1b; GD1b; GT1b; 3-Dehydrochenodeoxychollyc acid; 7oxo-3alpha-hydroxy-5beta-cholan-24-oic acid; 3-Dehydrocholic acid; 3oxo-7alpha,12alpha-Dihydroxy-5beta-cholan-24-oic acid; 3-dehydro-Deoxycholate; 3-dehydro-Lithocholate; Cholic acid-24glucuronide, CA-24G; Cholic acid 3-sulfate; Deoxycholic acid 3-sulfate; Glycocholic acid 3-sulfate; Glycochenodeoxycholic acid 3-sulfate; Glycodeoxycholic acid 3-sulfate; Glycoursodeoxycholic acid 3-sulfate; Hyocholic acid-6glucuronide, HCA-6G; Hyodeoxycholic acid-6glucuronide, HDCA-6G; Lithocholic acid 3-sulfate; Taurocholic acid 3-sulfate; Taurochenodeoxycholic acid 3-sulfate; Taurodeoxycholic acid 3-sulfate; Taurohyocholic acid; N-(3alpha,6alpha,7alpha-Trihydroxy-5beta-cholan-24-oyl)taurine; Tauroursodeoxycholic acid 3-sulfate; 13,31-O-Didesmethyl-tacrolimus; 13-O-desmethyl tacrolimus, 13-DMT or M-I; 13,15-O-didesmethyl tacrolimus; 15,31-O-Didesmethyl-tacrolimus; 15-DMT or M-III, 15-O-desmethyl tacrolimus; 1'-OH-midazolam-glucuronide; 1'-OH-midazolam; 2-hydroxy-atorvastatin-acid / ortho-hydroxy-atorvastatin acid; 2-hydroxy-atorvastatin-acyl-glucuronide; 2-hydroxy-atorvastatin-lactone / ortho-hydroxy-atorvastatin lactone; 2-hydroxy-R-ibuprofen; 31-DMT or M-II, 31-O-desmethyl tacrolimus; 3'-alpha,5'beta-dihydroxy-pravastatin / 3'-alpha5'beta6'beta-trihydroxy pravastatin; 3',5'-dihydrodiol-simvastatin-lactone form; 3-hydroxy R-ibuprofen; 3''-hydroxy-lovastatin acid form; 3'-hydroxy-simvastatin-acid form; 3-alpha-iso-pravastatin; 3-hydroxy-acetaminophen; 4-beta-OH-gliclazide; 4-hydroxy-atorvastatin-acid / para-hydroxy-atorvastatin acid; 4-OH-midazolam-glucuronide; 4-OH-midazolam; 3-keto-5,6,-dihydroxy-pravastatin; 5,6-epoxy-3-alpha-iso-pravastatin; 5-hydroxy-fluvastatin; 5-hydroxy-fluvastatin-glucuronide; 6-alpha-OH-gliclazide; 6-beta-OH-gliclazide; 6-beta-OH-gliclazide-glucuronide; 6'-beta-carboxy-simvastatin-acid form; 6-epipravastatin; 6'-beta-hydroxy-methyl-simvastatin-acid form; 6'-beta-hydroxy simvastatin acid; 6-hydroxy-fluvastatin; 6-hydroxy-fluvastatin-glucuronide; 7-alpha-OH-gliclazide; 7-beta-OH-gliclazide; 7-beta-OH-gliclazide-glucuronide; 7-hydroxy-3-alpha-iso-pravastatin; Acetaminophen glucuronide; acetaminophen-glutathione-conjugate; AM1A4N (cyclosporine); AM1Ac (cyclosporine); AM1A (cyclosporine); AM1AL (cyclosporine); AM1c4N9 (cyclosporine); AM1c9 (cyclosporine); AM1c (cyclosporine); AM1c-glucuronide (cyclosporine); AM1 (cyclosporine); AM4N9 (cyclosporine); AM4N (cyclosporine); R-carboxy ibuprofen; carboxy-gliclazide; cerivastatin; cerivastatin-M1; cerivastatin-M23; cerivastatin-M24; cyclosporine-sulphate; cysteine-conjugate-acetaminophen; deoxy-fluvastatin-dinor; N-desisopropyl-fluvastatin; dehydro-gliclazide; 31-O-Desmethyl,19-Hydroxy,37, 39-Epoxy-tacrolimus; fluvastatin; des-isopropyl-dihydro-fluvastatin-tetranor; des-isopropyl-dihydro-fluvastatin-tetranor-glucuronide; glucuronide-conjugate of 3-methoxy-acetaminophen; Gliclazide; glucuronide-thiomethyl-acetaminophen conjugate; ibuprofen-S; Losartan-E3174/ losartan-M6; Losartan-M1; Losartan-M2; Losartan-M4 (glucuronide derivative); Losartan-M5; Losartan-N2-glucuronide / Losartan-M7; Midazolam-glucuronide.
Boundary reactions, extracellular, closed by default: acetaminophen-mercapturate-conjugate/N-acetyl-cysteine-acetaminophen; Methyl-hydroxy-gliclazide; lactone form of nifedipine; Nitropyridine metabolite of nifedipine; oxypurinol-1-riboside; oxypurinol-7-riboside; des-isoproylpropionic-acid-fluvastatin; pitavastatin-lactone; pravastatin glucuronide; sulphate-conjugate-3-methoxy-acetaminophen; simvastatin lactone form; simvastatin dihydroxy acid form; sulphate-conjugate of thiomethyl-acetaminophen; taurine conjugate of S-ibuprofen; threo-isomer of fluvastain; trans-lactone-fluvastatin; Torasemide; Torasemide-M1; Torasemide-M3; Torasemide-M5; triol metabolite of pravastatin; thiomethyl-sulphoxide-acetaminophen-glucuronide; thiomethyl-sulphoxide-acetaminophen-sulphate; 1-alpha,25-dihydroxyvitamin D2; 1,2-diacylglycerol-chylomicron pool; 1,2-diacylglycerol-VLDL pool; fatty acid-uptake pool; carbonate; 20-hydroxy-arachidonate; N-formyl-L-glutamate; tauro-hyodeoxycholic acid.